One subsystem of Path2Models BMID000000140250, a genome-scale metabolic model of Bacillus anthracis str. Sterne: 7 reactions and 10 genes.
The model assigns no subsystems; reactions are grouped by the KEGG pathway of their KEGG reaction, so a group may be only a fragment of its pathway. Arrows are two-way because the pipeline did not curate directions.

1. L-Glutamine amidohydrolase, EC 1.4.1.13, 1.4.7.1, 3.5.1.2, 3.5.1.38, 4.3.3.6, 6.3.5.4, 6.3.5.5
   H2O + L-glutamine zwitterion <=> NH4(+) + L-glutamate  (intracellular)
   Genes: BAS0471 or BAS2932 or BAS3549

2. L-glutamate:NAD+ oxidoreductase (deaminating), EC 1.4.1.2, 1.4.1.3, 1.4.1.4
   H2O + NAD(+) + L-glutamate <=> H(+) + NADH(2-) + NH4(+) + 2-oxoglutarate  (intracellular)
   Genes: BAS1401 or BAS0498 or BAS1454

3. L-Glutamate:NADP+ oxidoreductase (deaminating), EC 1.4.1.13, 1.4.1.2, 1.4.1.3, 1.4.1.4
   H2O + NADP(+) + L-glutamate <=> H(+) + NH4(+) + 2-oxoglutarate + NADPH  (intracellular)
   Genes: BAS0498 or BAS1401 or BAS1454

4. D-Glutamine amidohydrolase, EC 3.5.1.2, 3.5.1.35, 3.5.1.38
   NH4(+) + D-glutamate <=> D-glutamine + H2O  (intracellular)
   Genes: BAS0471 or BAS2932

5. glutamate racemase, EC 5.1.1.3
   L-glutamate <=> D-glutamate  (intracellular)
   Genes: BAS0806 or BAS4379

6. UDP-N-acetylmuramoyl-L-alanine:D-glutamate ligase(ADP-forming), EC 6.3.2.9
   H(+) + ADP + phosphate + UDP-N-acetylmuramoyl-L-alanyl-D-glutamate(4-) <=> UDP-N-acetylmuramoyl-L-alaninate(3-) + ATP + D-glutamate  (intracellular)
   Genes: BAS3763

7. UDP-N-acetylmuramate:L-alanine ligase (ADP-forming), EC 6.3.2.8
   H(+) + UDP-N-acetylmuramoyl-L-alaninate(3-) + ADP + phosphate <=> ATP + L-alanine zwitterion + UDP-N-acetyl-alpha-D-muramate  (intracellular)
   Genes: BAS4583

Subsystem: D-Glutamine and D-glutamate metabolism